A KEGG organism pathway
Organism: Phytobacter diazotrophicus (Prokaryotes > Bacteria > Enterobacteria > Phytobacter)
Projected from a reference pathway through KEGG orthologs, so not all of it need apply to this organism.

[Reaction sequence 1]
1) beta-D-Glucose 6-phosphate => D-Glucono-1,5-lactone 6-phosphate. beta-D-Glucose 6-phosphate + NADP+ <=> D-Glucono-1,5-lactone 6-phosphate + NADPH + H+ (R02736, EC 1.1.1.363, 1.1.1.49). Catalysed by glucose-6-phosphate 1-dehydrogenase: zwf (HHA33_18175). Alternatively: beta-D-Glucose 6-phosphate + NAD+ <=> D-Glucono-1,5-lactone 6-phosphate + NADH + H+ (R10907, EC 1.1.1.363). Catalysed by glucose-6-phosphate 1-dehydrogenase: zwf.
2) D-Glucono-1,5-lactone 6-phosphate => 6-Phospho-D-gluconate. D-Glucono-1,5-lactone 6-phosphate + H2O <=> 6-Phospho-D-gluconate (R02035, EC 3.1.1.31). Catalysed by 6-phosphogluconolactonase: pgl (HHA33_19940).
3) 6-Phospho-D-gluconate => D-Ribulose 5-phosphate. 6-Phospho-D-gluconate + NADP+ <=> D-Ribulose 5-phosphate + CO2 + NADPH + H+ (R01528, EC 1.1.1.44). Catalysed by 6-phosphogluconate dehydrogenase: gndA (HHA33_11070). Alternatively: 6-Phospho-D-gluconate + NAD+ <=> D-Ribulose 5-phosphate + CO2 + NADH + H+ (R10221, EC 1.1.1.343). Catalysed by 6-phosphogluconate dehydrogenase: gndA.
4) D-Ribulose 5-phosphate <=> D-Xylulose 5-phosphate (R01529, EC 5.1.3.1). Catalysed by ribulose-phosphate 3-epimerase: rpe (HHA33_04250).
5) From the product of step 3: D-Ribulose 5-phosphate <=> D-Ribose 5-phosphate. D-Ribose 5-phosphate <=> D-Ribulose 5-phosphate (R01056, EC 5.3.1.6). Catalysed by ribose 5-phosphate isomerase A: rpiA (HHA33_06645).
6) D-Ribose 5-phosphate + D-Xylulose 5-phosphate <=> Sedoheptulose 7-phosphate + D-Glyceraldehyde 3-phosphate. Sedoheptulose 7-phosphate + D-Glyceraldehyde 3-phosphate <=> D-Ribose 5-phosphate + D-Xylulose 5-phosphate (R01641, EC 2.2.1.1). Catalysed by transketolase: tkt (HHA33_06605), tkt (HHA33_09200), HHA33_20820, HHA33_20825.
7) Sedoheptulose 7-phosphate + D-Glyceraldehyde 3-phosphate <=> D-Erythrose 4-phosphate + D-Fructose 6-phosphate (R08575, EC 2.2.1.2). Catalysed by transaldolase: tal (HHA33_09205), tal (HHA33_24290).
8) D-Erythrose 4-phosphate + D-Xylulose 5-phosphate <=> D-Fructose 6-phosphate + D-Glyceraldehyde 3-phosphate. D-Fructose 6-phosphate + D-Glyceraldehyde 3-phosphate <=> D-Erythrose 4-phosphate + D-Xylulose 5-phosphate (R01067, EC 2.2.1.1). Catalysed by transketolase: tkt, HHA33_20820, HHA33_20825.
9) D-Fructose 6-phosphate <=> alpha-D-Glucose 6-phosphate. alpha-D-Glucose 6-phosphate <=> D-Fructose 6-phosphate (R13199, EC 5.3.1.9). Catalysed by glucose-6-phosphate isomerase: pgi (HHA33_00550).
10) alpha-D-Glucose 6-phosphate <=> beta-D-Glucose 6-phosphate (R02739, EC 5.3.1.9). Catalysed by glucose-6-phosphate isomerase: pgi.

[Reaction sequence 2]
1) alpha-D-Glucose => alpha-D-Glucose 6-phosphate. ATP + alpha-D-Glucose <=> ADP + alpha-D-Glucose 6-phosphate (R01786, EC 2.7.1.2). Catalysed by glucokinase: glk (HHA33_09410).
2) alpha-D-Glucose 6-phosphate <=> D-Fructose 6-phosphate. Reaction R13199 (pgi), as in step 9 of reaction sequence 1.
3) D-Fructose 6-phosphate => D-Fructose 1,6-bisphosphate. ATP + D-Fructose 6-phosphate <=> ADP + D-Fructose 1,6-bisphosphate (R00756, EC 2.7.1.11). Catalysed by 6-phosphofructokinase 1: pfkA (HHA33_01690), HHA33_01855; 6-phosphofructokinase 2: pfkB (HHA33_12840).
4) D-Fructose 1,6-bisphosphate <=> Glycerone phosphate + D-Glyceraldehyde 3-phosphate (R01068, EC 4.1.2.13). Catalysed by fructose-bisphosphate aldolase, class II: HHA33_00245, HHA33_01840, HHA33_02650, HHA33_02655, fbaA (HHA33_06620); fructose-bisphosphate aldolase, class I: fbaB (HHA33_10820).
5) Glycerone phosphate <=> D-Glyceraldehyde 3-phosphate. D-Glyceraldehyde 3-phosphate <=> Glycerone phosphate (R01015, EC 5.3.1.1). Catalysed by triosephosphate isomerase (TIM): tpiA (HHA33_01660).
6) D-Glyceraldehyde 3-phosphate <=> 3-Phospho-D-glyceroyl phosphate. D-Glyceraldehyde 3-phosphate + Orthophosphate + NAD+ <=> 3-Phospho-D-glyceroyl phosphate + NADH + H+ (R01061, EC 1.2.1.12). Catalysed by glyceraldehyde 3-phosphate dehydrogenase (phosphorylating): gapA (HHA33_12560), gap (HHA33_14680), gap (HHA33_15310).
7) 3-Phospho-D-glyceroyl phosphate <=> 3-Phospho-D-glycerate. ATP + 3-Phospho-D-glycerate <=> ADP + 3-Phospho-D-glyceroyl phosphate (R01512, EC 2.7.2.3). Catalysed by phosphoglycerate kinase: pgk (HHA33_06615).
8) 3-Phospho-D-glycerate <=> 2-Phospho-D-glycerate. 2-Phospho-D-glycerate <=> 3-Phospho-D-glycerate (R01518, EC 5.4.2.11, 5.4.2.12). Catalysed by 2,3-bisphosphoglycerate-dependent phosphoglycerate mutase: gpmA (HHA33_20005); 2,3-bisphosphoglycerate-independent phosphoglycerate mutase: gpmM (HHA33_02865); 2,3-bisphosphoglycerate-dependent phosphoglycerate mutase: HHA33_13015, gpmB (HHA33_24370).
9) 2-Phospho-D-glycerate <=> Phosphoenolpyruvate. 2-Phospho-D-glycerate <=> Phosphoenolpyruvate + H2O (R00658, EC 4.2.1.11). Catalysed by enolase 1/2/3: eno (HHA33_07370), eno (HHA33_22605).
10) Phosphoenolpyruvate => Pyruvate. ATP + Pyruvate <=> ADP + Phosphoenolpyruvate (R00200, EC 2.7.1.40). Catalysed by pyruvate kinase: pykF (HHA33_13060), pyk (HHA33_18185).

[Reaction sequence 3]
1) Acetyl-CoA + Oxaloacetate <=> Citrate. Citrate + CoA <=> Acetyl-CoA + H2O + Oxaloacetate (R00351, EC 2.3.3.1). Catalysed by citrate synthase: HHA33_15400, HHA33_20175.
2) Citrate => Isocitrate. Citrate <=> cis-Aconitate + H2O (R01325, EC 4.2.1.3). Catalysed by aconitate hydratase: acnA (HHA33_14365); aconitate hydratase 2 / 2-methylisocitrate dehydratase: acnB (HHA33_21455), acnB (HHA33_23675). Then: Isocitrate <=> cis-Aconitate + H2O (R01900, EC 4.2.1.3). Catalysed by aconitate hydratase: acnA; aconitate hydratase 2 / 2-methylisocitrate dehydratase: acnB. Alternatively: Citrate <=> Isocitrate (R01324, EC 4.2.1.3). Catalysed by aconitate hydratase: acnA; aconitate hydratase 2 / 2-methylisocitrate dehydratase: acnB.
3) Isocitrate => 2-Oxoglutarate. Isocitrate + NADP+ <=> Oxalosuccinate + NADPH + H+ (R01899, EC 1.1.1.42). Catalysed by isocitrate dehydrogenase: icd (HHA33_12420). Then: Oxalosuccinate <=> 2-Oxoglutarate + CO2 (R00268, EC 1.1.1.42). Catalysed by isocitrate dehydrogenase: icd. Alternatively: Isocitrate + NADP+ <=> 2-Oxoglutarate + CO2 + NADPH + H+ (R00267, EC 1.1.1.42). Catalysed by isocitrate dehydrogenase: icd.
4) 2-Oxoglutarate + Enzyme N6-(lipoyl)lysine => [Dihydrolipoyllysine-residue succinyltransferase] S-succinyldihydrolipoyllysine. 2-Oxoglutarate + Thiamin diphosphate <=> 3-Carboxy-1-hydroxypropyl-ThPP + CO2 (R00621, EC 1.2.4.2). Catalysed by 2-oxoglutarate dehydrogenase E1 component: sucA (HHA33_20150). Then: 3-Carboxy-1-hydroxypropyl-ThPP + Enzyme N6-(lipoyl)lysine <=> [Dihydrolipoyllysine-residue succinyltransferase] S-succinyldihydrolipoyllysine + Thiamin diphosphate (R03316, EC 1.2.4.2). Catalysed by 2-oxoglutarate dehydrogenase E1 component: sucA. Alternatively: 2-Oxoglutarate + Enzyme N6-(lipoyl)lysine <=> [Dihydrolipoyllysine-residue succinyltransferase] S-succinyldihydrolipoyllysine + CO2 (R01700, EC 1.2.4.2). Catalysed by 2-oxoglutarate dehydrogenase E1 component: sucA.
5) [Dihydrolipoyllysine-residue succinyltransferase] S-succinyldihydrolipoyllysine => Succinyl-CoA + Enzyme N6-(dihydrolipoyl)lysine. Succinyl-CoA + Enzyme N6-(dihydrolipoyl)lysine <=> CoA + [Dihydrolipoyllysine-residue succinyltransferase] S-succinyldihydrolipoyllysine (R02570, EC 2.3.1.61). Catalysed by 2-oxoglutarate dehydrogenase E2 component (dihydrolipoamide succinyltransferase): odhB (HHA33_20145).
6) Enzyme N6-(dihydrolipoyl)lysine => Enzyme N6-(lipoyl)lysine. Enzyme N6-(dihydrolipoyl)lysine + NAD+ <=> Enzyme N6-(lipoyl)lysine + NADH + H+ (R07618, EC 1.8.1.4). Catalysed by dihydrolipoyl dehydrogenase: lpdA (HHA33_23685).
7) Succinyl-CoA <=> Succinate. ATP + Succinate + CoA <=> ADP + Orthophosphate + Succinyl-CoA (R00405, EC 6.2.1.5). Catalysed by succinyl-CoA synthetase alpha subunit: sucD (HHA33_20135); succinyl-CoA synthetase beta subunit: sucC (HHA33_20140).
8) Succinate <=> Fumarate. Quinone + Succinate <=> Hydroquinone + Fumarate (R02164, EC 1.3.5.1). Catalysed by succinate dehydrogenase flavoprotein subunit: HHA33_05010, sdhA (HHA33_20160); succinate dehydrogenase iron-sulfur subunit: sdhB (HHA33_20155); succinate dehydrogenase cytochrome b subunit: sdhC (HHA33_20170); succinate dehydrogenase membrane anchor subunit: sdhD (HHA33_20165); succinate dehydrogenase flavoprotein subunit: frdA (HHA33_00035); succinate dehydrogenase iron-sulfur subunit: HHA33_00040; succinate dehydrogenase subunit C: frdC (HHA33_00045); succinate dehydrogenase subunit D: frdD (HHA33_00050).
9) Fumarate <=> (S)-Malate. (S)-Malate <=> Fumarate + H2O (R01082, EC 4.2.1.2). Catalysed by fumarate hydratase, class I: HHA33_13325, HHA33_17075; fumarate hydratase, class II: fumC (HHA33_13330).
10) (S)-Malate => Oxaloacetate. (S)-Malate + NAD+ <=> Oxaloacetate + NADH + H+ (R00342, EC 1.1.1.37). Catalysed by malate dehydrogenase: mdh (HHA33_04935). Alternatively: (S)-Malate + Quinone <=> Oxaloacetate + Hydroquinone (R00361, EC 1.1.5.4). Catalysed by malate dehydrogenase (quinone): mqo (HHA33_10260).

[Reaction sequence 4]
1) Acetyl-CoA + Oxaloacetate <=> Citrate. Reaction R00351 (HHA33_15400, HHA33_20175), as in step 1 of reaction sequence 3.
2) Citrate => cis-Aconitate. Reaction R01325 (acnA, acnB), as in step 2 of reaction sequence 3.
3) cis-Aconitate => Isocitrate. Reaction R01900 (acnA, acnB), as in step 2 of reaction sequence 3.
4) Isocitrate => Glyoxylate. Isocitrate <=> Succinate + Glyoxylate (R00479, EC 4.1.3.1). Catalysed by isocitrate/methylisocitrate lyase: aceA (HHA33_00665).
5) Acetyl-CoA + Glyoxylate <=> (S)-Malate. (S)-Malate + CoA <=> Acetyl-CoA + H2O + Glyoxylate (R00472, EC 2.3.3.9). Catalysed by malate synthase: aceB (HHA33_00670).
6) (S)-Malate <=> Oxaloacetate. Reaction R00342 (mdh), as in step 10 of reaction sequence 3.

[Reaction sequence 5]
1) beta-D-Glucose 6-phosphate => D-Glucono-1,5-lactone 6-phosphate. Reaction R02736 (zwf), as in step 1 of reaction sequence 1.
2) D-Glucono-1,5-lactone 6-phosphate => 6-Phospho-D-gluconate. Reaction R02035 (pgl), as in step 2 of reaction sequence 1.
3) 6-Phospho-D-gluconate => 2-Dehydro-3-deoxy-6-phospho-D-gluconate. 6-Phospho-D-gluconate <=> 2-Dehydro-3-deoxy-6-phospho-D-gluconate + H2O (R02036, EC 4.2.1.12). Catalysed by phosphogluconate dehydratase: edd (HHA33_18170).
4) 2-Dehydro-3-deoxy-6-phospho-D-gluconate <=> D-Glyceraldehyde 3-phosphate + Pyruvate (R05605, EC 4.1.2.14). Catalysed by 2-dehydro-3-deoxyphosphogluconate aldolase / (4S)-4-hydroxy-2-oxoglutarate aldolase: kdgA (HHA33_18165).

[Reaction sequence 6]
1) Glycine + Lipoylprotein <=> [Protein]-S8-aminomethyldihydrolipoyllysine + CO2 (R03425, EC 1.4.4.2). Catalysed by glycine cleavage system P protein (glycine dehydrogenase): gcvP (HHA33_06700).
2) [Protein]-S8-aminomethyldihydrolipoyllysine + Tetrahydrofolate <=> Dihydrolipoylprotein + 5,10-Methylenetetrahydrofolate + Ammonia (R04125, EC 2.1.2.10). Catalysed by glycine cleavage system T protein (aminomethyltransferase): gcvT (HHA33_06690).
3) Dihydrolipoylprotein => Lipoylprotein. Dihydrolipoylprotein + NAD+ <=> Lipoylprotein + NADH + H+ (R03815, EC 1.8.1.4). Catalysed by dihydrolipoyl dehydrogenase: lpdA.
4) From the substrate of step 2: Glycine + Tetrahydrofolate => Ammonia + 5,10-Methylenetetrahydrofolate. Glycine + Tetrahydrofolate + NAD+ <=> 5,10-Methylenetetrahydrofolate + Ammonia + CO2 + NADH + H+ (R01221, EC 1.4.1.27). Catalysed by glycine cleavage system P protein (glycine dehydrogenase): gcvP; dihydrolipoyl dehydrogenase: lpdA; glycine cleavage system T protein (aminomethyltransferase): gcvT; glycine cleavage system H protein: gcvH (HHA33_06695).

[Reaction sequence 7]
1) 3-Phospho-D-glycerate => 3-Phosphonooxypyruvate. 3-Phospho-D-glycerate + NAD+ <=> 3-Phosphonooxypyruvate + NADH + H+ (R01513, EC 1.1.1.95). Catalysed by D-3-phosphoglycerate dehydrogenase / 2-oxoglutarate reductase: HHA33_03735, serA (HHA33_06650).
2) 3-Phosphonooxypyruvate => O-Phospho-L-serine. O-Phospho-L-serine + 2-Oxoglutarate <=> 3-Phosphonooxypyruvate + L-Glutamate (R04173, EC 2.6.1.52). Catalysed by phosphoserine aminotransferase: HHA33_06165, serC (HHA33_19100).
3) O-Phospho-L-serine => L-Serine. O-Phospho-L-serine + H2O <=> L-Serine + Orthophosphate (R00582, EC 3.1.3.3). Catalysed by phosphoserine phosphatase: serB (HHA33_24405).

[Reaction sequence 8]
1) Pyruvate + Thiamin diphosphate => 2-(alpha-Hydroxyethyl)thiamine diphosphate. Pyruvate + Thiamin diphosphate <=> 2-(alpha-Hydroxyethyl)thiamine diphosphate + CO2 (R00014, EC 1.2.4.1). Catalysed by pyruvate dehydrogenase E1 component: aceE (HHA33_23695).
2) 2-(alpha-Hydroxyethyl)thiamine diphosphate + Enzyme N6-(lipoyl)lysine <=> [Dihydrolipoyllysine-residue acetyltransferase] S-acetyldihydrolipoyllysine + Thiamin diphosphate (R03270, EC 1.2.4.1). Catalysed by pyruvate dehydrogenase E1 component: aceE.
3) [Dihydrolipoyllysine-residue acetyltransferase] S-acetyldihydrolipoyllysine => Acetyl-CoA + Enzyme N6-(dihydrolipoyl)lysine. Acetyl-CoA + Enzyme N6-(dihydrolipoyl)lysine <=> CoA + [Dihydrolipoyllysine-residue acetyltransferase] S-acetyldihydrolipoyllysine (R02569, EC 2.3.1.12). Catalysed by pyruvate dehydrogenase E2 component (dihydrolipoyllysine-residue acetyltransferase): aceF (HHA33_23690).
Alternative to steps 1-3: Pyruvate => Acetyl-CoA. Pyruvate + CoA + NAD+ <=> Acetyl-CoA + CO2 + NADH + H+ (R00209, EC 1.2.1.104). Catalysed by pyruvate dehydrogenase E1 component: aceE; dihydrolipoyl dehydrogenase: lpdA; pyruvate dehydrogenase E2 component (dihydrolipoyllysine-residue acetyltransferase): aceF. Alternatively: 2 Reduced ferredoxin + Acetyl-CoA + CO2 + 2 H+ <=> 2 Oxidized ferredoxin + Pyruvate + CoA (R01196, EC 1.2.7.1). Catalysed by pyruvate-ferredoxin/flavodoxin oxidoreductase: nifJ (HHA33_14590), nifJ (HHA33_15695). Alternatively: Pyruvate + CoA + Oxidized flavodoxin <=> Acetyl-CoA + CO2 + Reduced flavodoxin (R10866, EC 1.2.8.1). Catalysed by pyruvate-ferredoxin/flavodoxin oxidoreductase: nifJ.
4) Enzyme N6-(dihydrolipoyl)lysine => Enzyme N6-(lipoyl)lysine. Reaction R07618 (lpdA), as in step 6 of reaction sequence 3.

[Reaction sequence 9]
1) L-Serine => O-Acetyl-L-serine. L-Serine + Acetyl-CoA <=> O-Acetyl-L-serine + CoA (R00586, EC 2.3.1.30). Catalysed by serine O-acetyltransferase: cysE (HHA33_02890).
2) O-Acetyl-L-serine + Hydrogen sulfide => L-Cysteine. O-Acetyl-L-serine + Hydrogen sulfide <=> L-Cysteine + Acetate (R00897, EC 2.5.1.47). Catalysed by cysteine synthase: cysK (HHA33_09290), HHA33_22110.

[Reaction sequence 10]
1) Acetyl-CoA <=> Acetyl phosphate. Acetyl-CoA + Orthophosphate <=> CoA + Acetyl phosphate (R00230, EC 2.3.1.8). Catalysed by phosphate acetyltransferase: pta (HHA33_09965).
2) Acetyl phosphate <=> Acetate. ATP + Acetate <=> ADP + Acetyl phosphate (R00315, EC 2.7.2.1). Catalysed by acetate kinase: ackA (HHA33_09970).

[Reaction sequence 11 (genes listed for only part of it)]
1) CO2 + D-Ribulose 1,5-bisphosphate => 3-Phospho-D-glycerate. Reaction R00024. No gene is listed for this step.
2) 3-Phospho-D-glycerate <=> 3-Phospho-D-glyceroyl phosphate. Reaction R01512 (pgk), as in step 7 of reaction sequence 2.
3) 3-Phospho-D-glyceroyl phosphate <=> D-Glyceraldehyde 3-phosphate. Reaction R01061 (gapA, gap), as in step 6 of reaction sequence 2.
4) D-Glyceraldehyde 3-phosphate <=> Glycerone phosphate. Reaction R01015 (tpiA), as in step 5 of reaction sequence 2.
5) D-Glyceraldehyde 3-phosphate + Glycerone phosphate <=> D-Fructose 1,6-bisphosphate. Reaction R01068 (HHA33_00245, HHA33_01840, HHA33_02650, HHA33_02655, fbaA, fbaB), as in step 4 of reaction sequence 2.
6) D-Fructose 1,6-bisphosphate => D-Fructose 6-phosphate. D-Fructose 1,6-bisphosphate + H2O <=> D-Fructose 6-phosphate + Orthophosphate (R00762, EC 3.1.3.11). Catalysed by fructose-1,6-bisphosphatase II: glpX (HHA33_01640); fructose-1,6-bisphosphatase I: fbp (HHA33_25280).
7) D-Fructose 6-phosphate + D-Glyceraldehyde 3-phosphate <=> D-Erythrose 4-phosphate + D-Xylulose 5-phosphate. Reaction R01067 (tkt, HHA33_20820, HHA33_20825), as in step 8 of reaction sequence 1.
8) D-Erythrose 4-phosphate + Glycerone phosphate => Sedoheptulose 1,7-bisphosphate. Sedoheptulose 1,7-bisphosphate <=> Glycerone phosphate + D-Erythrose 4-phosphate (R01829, EC 4.1.2.13). Catalysed by fructose-bisphosphate aldolase, class II: HHA33_00245, HHA33_01840, HHA33_02650, HHA33_02655, fbaA; fructose-bisphosphate aldolase, class I: fbaB.
9) From the product of step 7: D-Erythrose 4-phosphate + D-Fructose 6-phosphate <=> Sedoheptulose 7-phosphate + D-Glyceraldehyde 3-phosphate. Reaction R08575 (tal), as in step 7 of reaction sequence 1.
10) From the product of step 8: Sedoheptulose 1,7-bisphosphate => Sedoheptulose 7-phosphate. Reaction R01845. No gene is listed for this step.
11) Sedoheptulose 7-phosphate + D-Glyceraldehyde 3-phosphate <=> D-Ribose 5-phosphate + D-Xylulose 5-phosphate. Reaction R01641 (tkt, HHA33_20820, HHA33_20825), as in step 6 of reaction sequence 1.
12) D-Ribose 5-phosphate <=> D-Ribulose 5-phosphate. Reaction R01056 (rpiA), as in step 5 of reaction sequence 1.
13) From the product of step 11: D-Xylulose 5-phosphate <=> D-Ribulose 5-phosphate. Reaction R01529 (rpe), as in step 4 of reaction sequence 1.
14) D-Ribulose 5-phosphate => D-Ribulose 1,5-bisphosphate. ATP + D-Ribulose 5-phosphate <=> ADP + D-Ribulose 1,5-bisphosphate (R01523, EC 2.7.1.19). Catalysed by phosphoribulokinase: HHA33_04355.

[Reaction sequence 12 (genes listed for only part of it)]
1) Acetyl-CoA <=> Pyruvate. Reaction R01196 (nifJ), as in the alternative to steps 1-3 of reaction sequence 8. Alternatively: Reaction R10866 (nifJ), as in the alternative to steps 1-3 of reaction sequence 8.
2) Pyruvate => Phosphoenolpyruvate. ATP + Pyruvate + H2O <=> AMP + Phosphoenolpyruvate + Orthophosphate (R00199, EC 2.7.9.2). Catalysed by pyruvate, water dikinase: ppsA (HHA33_12955).
3) Phosphoenolpyruvate => Oxaloacetate. Orthophosphate + Oxaloacetate <=> H2O + Phosphoenolpyruvate + CO2 (R00345, EC 4.1.1.31). Catalysed by phosphoenolpyruvate carboxylase: ppc (HHA33_01465).
4) Oxaloacetate <=> (S)-Malate. Reaction R00342 (mdh), as in step 10 of reaction sequence 3.
5) (S)-Malate <=> Fumarate. Reaction R01082 (HHA33_13325, HHA33_17075, fumC), as in step 9 of reaction sequence 3.
6) Fumarate <=> Succinate. Reaction R02164 (HHA33_05010, sdhA, sdhB, sdhC, sdhD, frdA, HHA33_00040, frdC, frdD), as in step 8 of reaction sequence 3.
7) Succinate <=> Succinyl-CoA. Reaction R00405 (sucD, sucC), as in step 7 of reaction sequence 3.
8) Succinyl-CoA <=> 2-Oxoglutarate. Reaction R01197. No gene is listed for this step.
9) 2-Oxoglutarate <=> Isocitrate. Reaction R00267 (icd), as in step 3 of reaction sequence 3.
10) Isocitrate => cis-Aconitate. Reaction R01900 (acnA, acnB), as in step 2 of reaction sequence 3.
11) cis-Aconitate => Citrate. Reaction R01325 (acnA, acnB), as in step 2 of reaction sequence 3.
12) Citrate => (3S)-Citryl-CoA. Reaction R01322. No gene is listed for this step.
13) (3S)-Citryl-CoA => Oxaloacetate + Acetyl-CoA. Reaction R00354. No gene is listed for this step.

[Reaction sequence 13 (genes listed for only part of it)]
1) Glycine => L-Serine. 5,10-Methylenetetrahydrofolate + Glycine + H2O <=> Tetrahydrofolate + L-Serine (R00945, EC 2.1.2.1). Catalysed by glycine hydroxymethyltransferase: HHA33_08500.
2) L-Serine => Hydroxypyruvate. Reaction R00588. No gene is listed for this step.
3) Hydroxypyruvate => D-Glycerate. D-Glycerate + NAD+ <=> Hydroxypyruvate + NADH + H+ (R01388, EC 1.1.1.29). Catalysed by glycerate dehydrogenase: HHA33_22615.
4) D-Glycerate => 2-Phospho-D-glycerate. Reaction R08572. No gene is listed for this step.
5) 2-Phospho-D-glycerate <=> Phosphoenolpyruvate. Reaction R00658 (eno), as in step 9 of reaction sequence 2.
6) Phosphoenolpyruvate => Oxaloacetate. Reaction R00345 (ppc), as in step 3 of reaction sequence 12.
7) Oxaloacetate <=> (S)-Malate. Reaction R00342 (mdh), as in step 10 of reaction sequence 3.
8) (S)-Malate => L-Malyl-CoA. Reaction R01256. No gene is listed for this step.
9) L-Malyl-CoA <=> Glyoxylate. Reaction R00473. No gene is listed for this step.
10) Glyoxylate => Glycine. Reaction R00588. No gene is listed for this step.

[Further reactions]
Acetyl-CoA => Malonyl-CoA. ATP + Acetyl-CoA + HCO3- <=> ADP + Orthophosphate + Malonyl-CoA (R00742, EC 6.4.1.2). Catalysed by acetyl-CoA carboxylase, biotin carboxylase subunit: accC (HHA33_04825); acetyl-CoA carboxylase carboxyl transferase subunit alpha: accA (HHA33_23390); acetyl-CoA carboxylase carboxyl transferase subunit beta: accD (HHA33_09840); acetyl-CoA carboxylase biotin carboxyl carrier protein: accB (HHA33_04830), accB (HHA33_21030).
3-Hydroxypropionyl-CoA => Propenoyl-CoA. 3-Hydroxypropionyl-CoA <=> Propenoyl-CoA + H2O (R03045, EC 4.2.1.17). Catalysed by 3-hydroxyacyl-CoA dehydrogenase / enoyl-CoA hydratase / 3-hydroxybutyryl-CoA epimerase: fadJ (HHA33_09750); 3-hydroxyacyl-CoA dehydrogenase / enoyl-CoA hydratase / 3-hydroxybutyryl-CoA epimerase / enoyl-CoA isomerase: fadB (HHA33_00955).
Crotonoyl-CoA <=> (S)-3-Hydroxybutanoyl-CoA. (S)-3-Hydroxybutanoyl-CoA <=> Crotonoyl-CoA + H2O (R03026, EC 4.2.1.17). Catalysed by 3-hydroxyacyl-CoA dehydrogenase / enoyl-CoA hydratase / 3-hydroxybutyryl-CoA epimerase: fadJ; 3-hydroxyacyl-CoA dehydrogenase / enoyl-CoA hydratase / 3-hydroxybutyryl-CoA epimerase / enoyl-CoA isomerase: fadB.
(S)-3-Hydroxybutanoyl-CoA <=> Acetoacetyl-CoA. (S)-3-Hydroxybutanoyl-CoA + NAD+ <=> Acetoacetyl-CoA + NADH + H+ (R01975, EC 1.1.1.35). Catalysed by 3-hydroxyacyl-CoA dehydrogenase / enoyl-CoA hydratase / 3-hydroxybutyryl-CoA epimerase: fadJ; 3-hydroxyacyl-CoA dehydrogenase / enoyl-CoA hydratase / 3-hydroxybutyryl-CoA epimerase / enoyl-CoA isomerase: fadB.
Acetoacetyl-CoA <=> Acetyl-CoA. 2 Acetyl-CoA <=> CoA + Acetoacetyl-CoA (R00238, EC 2.3.1.9). Catalysed by acetyl-CoA C-acetyltransferase: HHA33_07060, HHA33_15475.
Hydrogen peroxide => Oxygen. 2 Hydrogen peroxide <=> Oxygen + 2 H2O (R00009, EC 1.11.1.6). Catalysed by catalase: katE (HHA33_12795).
(S)-Malate <=> Pyruvate. (S)-Malate + NAD+ <=> Pyruvate + CO2 + NADH + H+ (R00214, EC 1.1.1.38). Catalysed by malate dehydrogenase (oxaloacetate-decarboxylating): HHA33_15180, HHA33_17085.
Acetate => Acetyl-CoA. ATP + Acetate + CoA <=> AMP + Diphosphate + Acetyl-CoA (R00235, EC 6.2.1.1). Catalysed by acetyl-CoA synthetase: acs (HHA33_00290).
CO2 => Formate. CO2 + Hydrogen <=> Formate (R12754, EC 1.17.98.5). Catalysed by formate dehydrogenase (hydrogenase) / hydrogen-dependent carbon dioxide reductase: fdhF (HHA33_00260), fdhF (HHA33_07720).
10-Formyltetrahydrofolate => 5,10-Methenyltetrahydrofolate. 5,10-Methenyltetrahydrofolate + H2O <=> 10-Formyltetrahydrofolate + H+ (R01655, EC 3.5.4.9). Catalysed by methylenetetrahydrofolate dehydrogenase (NADP+) / methenyltetrahydrofolate cyclohydrolase: folD (HHA33_21665).
5,10-Methenyltetrahydrofolate => 5,10-Methylenetetrahydrofolate. 5,10-Methylenetetrahydrofolate + NADP+ <=> 5,10-Methenyltetrahydrofolate + NADPH (R01220, EC 1.5.1.5). Catalysed by methylenetetrahydrofolate dehydrogenase (NADP+) / methenyltetrahydrofolate cyclohydrolase: folD.
5,10-Methylenetetrahydrofolate => 5-Methyltetrahydrofolate. 5-Methyltetrahydrofolate + NAD+ <=> 5,10-Methylenetetrahydrofolate + NADH + H+ (R07168, EC 1.5.1.54). Catalysed by methylenetetrahydrofolate reductase (NADH): metF (HHA33_01540).
2-Dehydro-3-deoxy-D-gluconate => 2-Dehydro-3-deoxy-6-phospho-D-gluconate. ATP + 2-Dehydro-3-deoxy-D-gluconate <=> ADP + 2-Dehydro-3-deoxy-6-phospho-D-gluconate (R01541, EC 2.7.1.45). Catalysed by 2-dehydro-3-deoxygluconokinase: HHA33_03155, HHA33_03385.
Oxaloacetate => Phosphoenolpyruvate. ATP + Oxaloacetate <=> ADP + Phosphoenolpyruvate + CO2 (R00341, EC 4.1.1.49). Catalysed by phosphoenolpyruvate carboxykinase (ATP): pckA (HHA33_04170).
(S)-Malate <=> Pyruvate + CO2. (S)-Malate + NADP+ <=> Pyruvate + CO2 + NADPH + H+ (R00216, EC 1.1.1.40). Catalysed by malate dehydrogenase (oxaloacetate-decarboxylating)(NADP+): maeB (HHA33_09210).
D-Ribose 5-phosphate <=> 5-Phospho-alpha-D-ribose 1-diphosphate. ATP + D-Ribose 5-phosphate <=> AMP + 5-Phospho-alpha-D-ribose 1-diphosphate (R01049, EC 2.7.6.1). Catalysed by ribose-phosphate pyrophosphokinase: HHA33_04375, prs (HHA33_16460).
(Z)-But-2-ene-1,2,3-tricarboxylate <=> (2S,3R)-3-Hydroxybutane-1,2,3-tricarboxylate. (2S,3R)-3-Hydroxybutane-1,2,3-tricarboxylate <=> (Z)-But-2-ene-1,2,3-tricarboxylate + H2O (R04425, EC 4.2.1.99). Catalysed by aconitate hydratase 2 / 2-methylisocitrate dehydratase: acnB; aconitate hydratase A / 2-methylisocitrate dehydratase: acnA.
(S)-3-Hydroxybutanoyl-CoA <=> Acetoacetyl-CoA. (S)-3-Hydroxybutanoyl-CoA + NADP+ <=> Acetoacetyl-CoA + NADPH + H+ (R01976, EC 1.1.1.157). Catalysed by 3-hydroxybutyryl-CoA dehydrogenase: HHA33_15480.
2-Oxoglutarate => Succinyl-CoA. 2-Oxoglutarate + CoA + NAD+ <=> Succinyl-CoA + CO2 + NADH + H+ (R08549, EC 1.2.1.105). Catalysed by 2-oxoglutarate dehydrogenase E1 component: sucA; dihydrolipoyl dehydrogenase: lpdA; 2-oxoglutarate dehydrogenase E2 component (dihydrolipoamide succinyltransferase): odhB.
alpha-D-Glucose 6-phosphate <=> beta-D-Fructose 6-phosphate (R02740, EC 5.3.1.9). Catalysed by glucose-6-phosphate isomerase: pgi.
L-Serine => Ammonia + Pyruvate. L-Serine <=> Pyruvate + Ammonia (R00220, EC 4.3.1.17, 4.3.1.19). Catalysed by L-serine dehydratase: HHA33_00625, HHA33_07285, sdaA (HHA33_17955); threonine dehydratase: ilvA (HHA33_01330).
Formate => CO2. Formate + NAD+ <=> H+ + CO2 + NADH (R00519, EC 1.17.1.9). Catalysed by formate dehydrogenase major subunit: fdnG (HHA33_01885), fdhF (HHA33_16835); formate dehydrogenase iron-sulfur subunit: fdxH (HHA33_01890); formate dehydrogenase subunit gamma: fdoI (HHA33_01895).
D-Gluconic acid => 6-Phospho-D-gluconate. ATP + D-Gluconic acid <=> ADP + 6-Phospho-D-gluconate (R01737, EC 2.7.1.12). Catalysed by gluconokinase: idnK (HHA33_03680), gntK (HHA33_04025).
Formaldehyde => Formate. S-Formylglutathione + H2O <=> Formate + Glutathione (R00527, EC 3.1.2.12). Catalysed by S-formylglutathione hydrolase: fghA (HHA33_10485).
Formaldehyde => Formate. S-(Hydroxymethyl)glutathione + NAD+ <=> S-Formylglutathione + NADH + H+ (R06983, EC 1.1.1.284). Catalysed by S-(hydroxymethyl)glutathione dehydrogenase / alcohol dehydrogenase: HHA33_14720.
D-Glucono-1,5-lactone => D-Gluconic acid. D-Glucono-1,5-lactone + H2O <=> D-Gluconic acid (R01519, EC 3.1.1.17). Catalysed by gluconolactonase: HHA33_03020.

The pathway described above: Carbon metabolism - Phytobacter diazotrophicus
KEGG pathway pdz01200
Class: Pathway map

Carbon metabolism is the most basic aspect of life. This map presents an overall view of central carbon metabolism, where the number of carbons is shown for each compound denoted by a circle, excluding a cofactor (CoA, CoM, THF, or THMPT) that is replaced by an asterisk. The map contains carbon utilization pathways of glycolysis (map00010), pentose phosphate pathway (map00030), and citrate cycle (map00020), and six known carbon fixation pathways (map00710 and map00720) as well as some pathways of methane metabolism (map00680). The six carbon fixation pathways are: (1) reductive pentose phosphate cycle (Calvin cycle) in plants and cyanobacteria that perform oxygenic photosynthesis, (2) reductive citrate cycle in photosynthetic green sulfur bacteria and some chemolithoautotrophs, (3) 3-hydroxypropionate bi-cycle in photosynthetic green nonsulfur bacteria, two variants of 4-hydroxybutyrate pathways in Crenarchaeota called (4) hydroxypropionate-hydroxybutyrate cycle and (5) dicarboxylate-hydroxybutyrate cycle, and (6) reductive acetyl-CoA pathway in methanogenic bacteria.

[Modules complete in this genome]
Serine biosynthesis, glycerate-3P => serine (M00020)
Cysteine biosynthesis, serine => cysteine (M00021)
Citrate cycle, first carbon oxidation, oxaloacetate => 2-oxoglutarate (M00010)
Citrate cycle, second carbon oxidation, 2-oxoglutarate => oxaloacetate (M00011)
Glyoxylate cycle (M00012)
Glycolysis, core module involving three-carbon compounds (M00002)
Pentose phosphate pathway (Pentose phosphate cycle) (M00004)
PRPP biosynthesis, ribose-5P => PRPP (M00005)
Pentose phosphate pathway, oxidative phase, glucose-6P => ribulose-5P (M00006)
Glycolysis (Embden-Meyerhof pathway), glucose => pyruvate (M00001)
Pentose phosphate pathway, non-oxidative phase, fructose-6P => ribose-5P (M00007)
Entner-Doudoroff pathway, glucose-6P => glyceraldehyde-3P + pyruvate (M00008)
Citrate cycle (TCA cycle, Krebs cycle) (M00009)
Glycine cleavage system (M00621)
Phosphate acetyltransferase-acetate kinase pathway, acetyl-CoA => acetate (M00579)
CAM (Crassulacean acid metabolism), dark (M00168)
Pyruvate oxidation, pyruvate => acetyl-CoA (M00307)
